One subsystem of AGORA2 Escherichia coli KTE46, a genome-scale metabolic model of Escherichia coli KTE46, version 2.01: 1138 reactions (part 1 of 6).

- 1,5-Diaminopentane [extracellular space] ⇌ 1,5-Diaminopentane [periplasm]. 1,5-Diaminopentane diffusion extracellular to periplasm, no gene assigned.
- 1,5-Diaminopentane [cytosol] + H+ [periplasm] + L-lysine [periplasm] ⇌ 1,5-Diaminopentane [periplasm] + H+ [cytosol] + L-lysine [cytosol]. Lysine/Cadaverine antiporter, periplasmatic, no gene assigned.
- H+ [periplasm] + L-lysine [periplasm] ⇌ H+ [cytosol] + L-lysine [cytosol]. L-lysine reversible transport via proton symport, periplasmatic, no gene assigned.
- H+ [periplasm] + L-lysine [cytosol] → H+ [cytosol] + L-lysine [periplasm]. L-lysine transport out via proton antiport (cytoplasm to extracellular), periplasmatic, no gene assigned.
- L-lysine [extracellular space] ⇌ L-lysine [periplasm]. L-lysine diffusion extracellular to periplasm, no gene assigned.
- 1,5-Diaminopentane [cytosol] → 1,5-Diaminopentane [periplasm]. 1,5-Diaminopentane (cadaverine) export, periplasmatic, no gene assigned.
- 1-hydroxy S-ibuprofen-glucuronide [extracellular space] ⇌ 1-hydroxy S-ibuprofen-glucuronide [periplasm]. 1-hydroxy S-ibuprofen-glucuronide diffusion extracellular to periplasm, no gene assigned.
- 1-hydroxy S-ibuprofen-glucuronide [periplasm] + H+ [periplasm] → 1-hydroxy S-ibuprofen-glucuronide [cytosol] + H+ [cytosol]. Glucuronate transport in via proton symport (in),1-hydroxy S-ibuprofen-glucuronide, periplasmatic, no gene assigned.
- 1-hydroxy S-ibuprofen [cytosol] → 1-hydroxy S-ibuprofen [periplasm]. beta-glucuronidase reaction product export,1-hydroxy S-ibuprofen, periplasmatic, no gene assigned.
- 1-hydroxy S-ibuprofen [extracellular space] ⇌ 1-hydroxy S-ibuprofen [periplasm]. 1-hydroxy S-ibuprofen diffusion extracellular to periplasm, no gene assigned.
- 1-OH-midazolam-glucuronide [extracellular space] ⇌ 1-OH-midazolam-glucuronide [periplasm]. 1-OH-midazolam-glucuronide diffusion extracellular to periplasm, no gene assigned.
- 1-OH-midazolam-glucuronide [periplasm] + H+ [periplasm] → 1-OH-midazolam-glucuronide [cytosol] + H+ [cytosol]. Glucuronate transport in via proton symport 1-OH-midazolam-glucuronide, periplasmatic, no gene assigned.
- 1-OH-midazolam [cytosol] → 1-OH-midazolam [periplasm]. beta-glucuronidase reaction product export 1-OH-midazolam, periplasmatic, no gene assigned.
- 1-OH-midazolam [extracellular space] ⇌ 1-OH-midazolam [periplasm]. 1-OH-midazolam diffusion extracellular to periplasm, no gene assigned.
- 2-Dehydro-3-deoxy-D-gluconate [extracellular space] ⇌ 2-Dehydro-3-deoxy-D-gluconate [periplasm]. 2-Dehydro-3-deoxy-D-gluconate diffusion extracellular to periplasm, no gene assigned.
- 2-Dehydro-3-deoxy-D-gluconate [periplasm] + H+ [periplasm] ⇌ 2-Dehydro-3-deoxy-D-gluconate [cytosol] + H+ [cytosol]. 2-dehydro-3-deoxy-D-gluconate transport via proton symport, reversible, periplasmatic, no gene assigned.
- 2-Demethylmenaquinone 8 [extracellular space] ⇌ 2-Demethylmenaquinone 8 [periplasm]. 2-Demethylmenaquinone 8 diffusion extracellular to periplasm, no gene assigned.
- 2-Demethylmenaquinone 8 [periplasm] + ATP [cytosol] + H2O [cytosol] → 2-Demethylmenaquinone 8 [cytosol] + ADP [cytosol] + H+ [cytosol] + phosphate [cytosol]. 2-Demethylmenaquinone 8 uptake via ABC transporter, periplasmatic, no gene assigned.
- 2-hydroxy-atorvastatin-acyl-glucuronide [extracellular space] ⇌ 2-hydroxy-atorvastatin-acyl-glucuronide [periplasm]. 2-hydroxy-atorvastatin-acyl-glucuronide diffusion extracellular to periplasm, no gene assigned.
- 2-hydroxy-atorvastatin-acyl-glucuronide [periplasm] + H+ [periplasm] → 2-hydroxy-atorvastatin-acyl-glucuronide [cytosol] + H+ [cytosol]. Glucuronate transport in via proton symport 2-hydroxy-atorvastatin-acyl-glucuronide, periplasmatic, no gene assigned.
- 2-hydroxy-atorvastatin-acid / ortho-hydroxy-atorvastatin acid [cytosol] → 2-hydroxy-atorvastatin-acid / ortho-hydroxy-atorvastatin acid [periplasm]. beta-glucuronidase reaction product export 2-hydroxy-atorvastatin-acid / ortho-hydroxy-atorvastatin acid, periplasmatic, no gene assigned.
- 2-hydroxy-atorvastatin-acid / ortho-hydroxy-atorvastatin acid [extracellular space] ⇌ 2-hydroxy-atorvastatin-acid / ortho-hydroxy-atorvastatin acid [periplasm]. 2-hydroxy-atorvastatin-acid / ortho-hydroxy-atorvastatin acid diffusion extracellular to periplasm, no gene assigned.
- 2-hydroxy-atorvastatin-lactone-glucuronide [extracellular space] ⇌ 2-hydroxy-atorvastatin-lactone-glucuronide [periplasm]. 2-hydroxy-atorvastatin-lactone-glucuronide diffusion extracellular to periplasm, no gene assigned.
- 2-hydroxy-atorvastatin-lactone-glucuronide [periplasm] + H+ [periplasm] → 2-hydroxy-atorvastatin-lactone-glucuronide [cytosol] + H+ [cytosol]. Glucuronate transport in via proton symport 2-hydroxy-atorvastatin-lactone-glucuronide, periplasmatic, no gene assigned.
- 2-hydroxy-atorvastatin-lactone / ortho-hydroxy-atorvastatin lactone [cytosol] → 2-hydroxy-atorvastatin-lactone / ortho-hydroxy-atorvastatin lactone [periplasm]. beta-glucuronidase reaction product export 2-hydroxy-atorvastatin-lactone / ortho-hydroxy-atorvastatin lactone, periplasmatic, no gene assigned.
- 2-hydroxy-atorvastatin-lactone / ortho-hydroxy-atorvastatin lactone [extracellular space] ⇌ 2-hydroxy-atorvastatin-lactone / ortho-hydroxy-atorvastatin lactone [periplasm]. 2-hydroxy-atorvastatin-lactone / ortho-hydroxy-atorvastatin lactone diffusion extracellular to periplasm, no gene assigned.
- 2-hydroxy S-ibuprofen-glucuronide [extracellular space] ⇌ 2-hydroxy S-ibuprofen-glucuronide [periplasm]. 2-hydroxy S-ibuprofen-glucuronide diffusion extracellular to periplasm, no gene assigned.
- 2-hydroxy S-ibuprofen-glucuronide [periplasm] + H+ [periplasm] → 2-hydroxy S-ibuprofen-glucuronide [cytosol] + H+ [cytosol]. Glucuronate transport in via proton symport (in),2-hydroxy S-ibuprofen-glucuronide, periplasmatic, no gene assigned.
- 2-hydroxy-S-ibuprofen [cytosol] → 2-hydroxy-S-ibuprofen [periplasm]. beta-glucuronidase reaction product export,2-hydroxy-S-ibuprofen, periplasmatic, no gene assigned.
- 2-hydroxy-S-ibuprofen [extracellular space] ⇌ 2-hydroxy-S-ibuprofen [periplasm]. 2-hydroxy-S-ibuprofen diffusion extracellular to periplasm, no gene assigned.
- 2-Hydroxyphenylacetate [extracellular space] ⇌ 2-Hydroxyphenylacetate [periplasm]. 2-Hydroxyphenylacetate diffusion extracellular to periplasm, no gene assigned.
- 2-Hydroxyphenylacetate [periplasm] + H+ [periplasm] ⇌ 2-Hydroxyphenylacetate [cytosol] + H+ [cytosol]. 2-Hydroxyphenylacetate transport in via proton symport reversible, periplasmatic, no gene assigned.
- 2-Oxobutanoate [extracellular space] ⇌ 2-Oxobutanoate [periplasm]. 2-Oxobutanoate diffusion extracellular to periplasm, no gene assigned.
- 2-Oxobutanoate [periplasm] + H+ [periplasm] ⇌ 2-Oxobutanoate [cytosol] + H+ [cytosol]. 2-Oxobutanoate transport via proton symport, reversible, periplasmatic, no gene assigned.
- 2-Hydroxy Carbamazepine Glucuronide [extracellular space] ⇌ 2-Hydroxy Carbamazepine Glucuronide [periplasm]. 2-Hydroxy Carbamazepine Glucuronide diffusion extracellular to periplasm, no gene assigned.
- 2-Hydroxy Carbamazepine Glucuronide [periplasm] + H+ [periplasm] → 2-Hydroxy Carbamazepine Glucuronide [cytosol] + H+ [cytosol]. Glucuronate transport in via proton symport 2-Hydroxy Carbamazepine Glucuronide, periplasmatic, no gene assigned.
- 2-Hydroxycarbamazepine [cytosol] → 2-Hydroxycarbamazepine [periplasm]. beta-glucuronidase reaction product export 2-Hydroxycarbamazepine, periplasmatic, no gene assigned.
- 2-Hydroxycarbamazepine [extracellular space] ⇌ 2-Hydroxycarbamazepine [periplasm]. 2-Hydroxycarbamazepine diffusion extracellular to periplasm, no gene assigned.
- 2-Hydroxymetronidazole Glucuronide [extracellular space] ⇌ 2-Hydroxymetronidazole Glucuronide [periplasm]. 2-Hydroxymetronidazole Glucuronide diffusion extracellular to periplasm, no gene assigned.
- 2-Hydroxymetronidazole Glucuronide [periplasm] + H+ [periplasm] → 2-Hydroxymetronidazole Glucuronide [cytosol] + H+ [cytosol]. Glucuronate transport in via proton symport 2-Hydroxymetronidazole Glucuronide, periplasmatic, no gene assigned.
- 2-Hydroxymetronidazole [cytosol] → 2-Hydroxymetronidazole [periplasm]. beta-glucuronidase reaction product export 2-Hydroxymetronidazole, periplasmatic, no gene assigned.
- 2-Hydroxymetronidazole [extracellular space] ⇌ 2-Hydroxymetronidazole [periplasm]. 2-Hydroxymetronidazole diffusion extracellular to periplasm, no gene assigned.
- L-dopa [extracellular space] ⇌ L-dopa [periplasm]. L-dopa diffusion extracellular to periplasm, no gene assigned.
- L-dopa [periplasm] + Dopamine [cytosol] ⇌ L-dopa [cytosol] + Dopamine [periplasm]. L-Dopa/Dopamine antiport, periplasmatic, no gene assigned.
- Dopamine [extracellular space] ⇌ Dopamine [periplasm]. Dopamine diffusion extracellular to periplasm, no gene assigned.
- 3-hydroxy S-ibuprofen-glucuronide [extracellular space] ⇌ 3-hydroxy S-ibuprofen-glucuronide [periplasm]. 3-hydroxy S-ibuprofen-glucuronide diffusion extracellular to periplasm, no gene assigned.
- 3-hydroxy S-ibuprofen-glucuronide [periplasm] + H+ [periplasm] → 3-hydroxy S-ibuprofen-glucuronide [cytosol] + H+ [cytosol]. Glucuronate transport in via proton symport (in),3-hydroxy S-ibuprofen-glucuronide, periplasmatic, no gene assigned.
- 3-hydroxy S-ibuprofen [cytosol] → 3-hydroxy S-ibuprofen [periplasm]. beta-glucuronidase reaction product export,3-hydroxy S-ibuprofen, periplasmatic, no gene assigned.
- 3-hydroxy S-ibuprofen [extracellular space] ⇌ 3-hydroxy S-ibuprofen [periplasm]. 3-hydroxy S-ibuprofen diffusion extracellular to periplasm, no gene assigned.
- 3-methoxy-acetaminophen [cytosol] → 3-methoxy-acetaminophen [periplasm]. beta-glucuronidase reaction product export 3-methoxy-acetaminophen, periplasmatic, no gene assigned.
- 3-methoxy-acetaminophen [extracellular space] ⇌ 3-methoxy-acetaminophen [periplasm]. 3-methoxy-acetaminophen diffusion extracellular to periplasm, no gene assigned.
- 3-Hydroxy Carbamazepine Glucuronide [extracellular space] ⇌ 3-Hydroxy Carbamazepine Glucuronide [periplasm]. 3-Hydroxy Carbamazepine Glucuronide diffusion extracellular to periplasm, no gene assigned.
- 3-Hydroxy Carbamazepine Glucuronide [periplasm] + H+ [periplasm] → 3-Hydroxy Carbamazepine Glucuronide [cytosol] + H+ [cytosol]. Glucuronate transport in via proton symport 3-Hydroxy Carbamazepine Glucuronide, periplasmatic, no gene assigned.
- 3-Hydroxycarbamazepine [cytosol] → 3-Hydroxycarbamazepine [periplasm]. beta-glucuronidase reaction product export 3-Hydroxycarbamazepine, periplasmatic, no gene assigned.
- 3-Hydroxycarbamazepine [extracellular space] ⇌ 3-Hydroxycarbamazepine [periplasm]. 3-Hydroxycarbamazepine diffusion extracellular to periplasm, no gene assigned.
- 3-Hydroxydesloratadine Glucuronide [extracellular space] ⇌ 3-Hydroxydesloratadine Glucuronide [periplasm]. 3-Hydroxydesloratadine Glucuronide diffusion extracellular to periplasm, no gene assigned.
- 3-Hydroxydesloratadine Glucuronide [periplasm] + H+ [periplasm] → 3-Hydroxydesloratadine Glucuronide [cytosol] + H+ [cytosol]. Glucuronate transport in via proton symport 3-Hydroxydesloratadine Glucuronide, periplasmatic, no gene assigned.
- 3-Hydroxydesloratadine [cytosol] → 3-Hydroxydesloratadine [periplasm]. beta-glucuronidase reaction product export 3-Hydroxydesloratadine, periplasmatic, no gene assigned.
- 3-Hydroxydesloratadine [extracellular space] ⇌ 3-Hydroxydesloratadine [periplasm]. 3-Hydroxydesloratadine diffusion extracellular to periplasm, no gene assigned.
- 3-Hydroxy N-Desethylamiodarone Glucuronide (3-Hydroxy_MDEA_Glc) (M15) [extracellular space] ⇌ 3-Hydroxy N-Desethylamiodarone Glucuronide (3-Hydroxy_MDEA_Glc) (M15) [periplasm]. 3-Hydroxy N-Desethylamiodarone Glucuronide (3-Hydroxy_MDEA_Glc) (M15) diffusion extracellular to periplasm, no gene assigned.
- 3-Hydroxy N-Desethylamiodarone Glucuronide (3-Hydroxy_MDEA_Glc) (M15) [periplasm] + H+ [periplasm] → 3-Hydroxy N-Desethylamiodarone Glucuronide (3-Hydroxy_MDEA_Glc) (M15) [cytosol] + H+ [cytosol]. Glucuronate transport in via proton symport 3-Hydroxy N-Desethylamiodarone Glucuronide (3-Hydroxy_MDEA_Glc) (M15), periplasmatic, no gene assigned.
- 3-Hydroxy N-Desethylamiodarone (3-Hydroxy_MDEA) (M8) [cytosol] → 3-Hydroxy N-Desethylamiodarone (3-Hydroxy_MDEA) (M8) [periplasm]. beta-glucuronidase reaction product export 3-Hydroxy N-Desethylamiodarone (3-Hydroxy_MDEA) (M8), periplasmatic, no gene assigned.
- 3-Hydroxy N-Desethylamiodarone (3-Hydroxy_MDEA) (M8) [extracellular space] ⇌ 3-Hydroxy N-Desethylamiodarone (3-Hydroxy_MDEA) (M8) [periplasm]. 3-Hydroxy N-Desethylamiodarone (3-Hydroxy_MDEA) (M8) diffusion extracellular to periplasm, no gene assigned.
- 3-Hydroxymorphinan O-Glucuronide [extracellular space] ⇌ 3-Hydroxymorphinan O-Glucuronide [periplasm]. 3-Hydroxymorphinan O-Glucuronide diffusion extracellular to periplasm, no gene assigned.
- 3-Hydroxymorphinan O-Glucuronide [periplasm] + H+ [periplasm] → 3-Hydroxymorphinan O-Glucuronide [cytosol] + H+ [cytosol]. Glucuronate transport in via proton symport 3-Hydroxymorphinan O-Glucuronide, periplasmatic, no gene assigned.
- 3-Hydroxymorphinan [cytosol] → 3-Hydroxymorphinan [periplasm]. beta-glucuronidase reaction product export 3-Hydroxymorphinan, periplasmatic, no gene assigned.
- 3-Hydroxymorphinan [extracellular space] ⇌ 3-Hydroxymorphinan [periplasm]. 3-Hydroxymorphinan diffusion extracellular to periplasm, no gene assigned.
- 4-Aminobutanoate [extracellular space] ⇌ 4-Aminobutanoate [periplasm]. 4-Aminobutanoate diffusion extracellular to periplasm, no gene assigned.
- 4-Aminobutanoate [periplasm] + H+ [periplasm] → 4-Aminobutanoate [cytosol] + H+ [cytosol]. 4-aminobutyrate reversible transport in via proton symport, irreversible, periplasmatic, no gene assigned.
- 4-Aminobutanoate [cytosol] + L-glutamate [periplasm] ⇌ 4-Aminobutanoate [periplasm] + L-glutamate [cytosol]. 4-aminobutyrate/glutamate antiport, periplasmatic, no gene assigned.
- 4-Aminobenzoate [extracellular space] ⇌ 4-Aminobenzoate [periplasm]. 4-Aminobenzoate diffusion extracellular to periplasm, no gene assigned.
- 4-Aminobenzoate [periplasm] + H+ [periplasm] → 4-Aminobenzoate [cytosol] + H+ [cytosol]. 4-aminobenzoic acid transport via proton symport, periplasmatic, no gene assigned.
- 4-Dehydroxytempol 1-O-Glucuronide [extracellular space] ⇌ 4-Dehydroxytempol 1-O-Glucuronide [periplasm]. 4-Dehydroxytempol 1-O-Glucuronide diffusion extracellular to periplasm, no gene assigned.
- 4-Dehydroxytempol 1-O-Glucuronide [periplasm] + H+ [periplasm] → 4-Dehydroxytempol 1-O-Glucuronide [cytosol] + H+ [cytosol]. Glucuronate transport in via proton symport 4-Dehydroxytempol 1-O-Glucuronide, periplasmatic, no gene assigned.
- 4-Dehydroxytempol [cytosol] → 4-Dehydroxytempol [periplasm]. beta-glucuronidase reaction product export 4-Dehydroxytempol, periplasmatic, no gene assigned.
- 4-Dehydroxytempol [extracellular space] ⇌ 4-Dehydroxytempol [periplasm]. 4-Dehydroxytempol diffusion extracellular to periplasm, no gene assigned.
- 4-OH-midazolam-glucuronide [extracellular space] ⇌ 4-OH-midazolam-glucuronide [periplasm]. 4-OH-midazolam-glucuronide diffusion extracellular to periplasm, no gene assigned.
- 4-OH-midazolam-glucuronide [periplasm] + H+ [periplasm] → 4-OH-midazolam-glucuronide [cytosol] + H+ [cytosol]. Glucuronate transport in via proton symport 4-OH-midazolam-glucuronide, periplasmatic, no gene assigned.
- 4-OH-midazolam [cytosol] → 4-OH-midazolam [periplasm]. beta-glucuronidase reaction product export 4-OH-midazolam, periplasmatic, no gene assigned.
- 4-OH-midazolam [extracellular space] ⇌ 4-OH-midazolam [periplasm]. 4-OH-midazolam diffusion extracellular to periplasm, no gene assigned.
- 4-Hydroxydiclofenac Glucuronide [extracellular space] ⇌ 4-Hydroxydiclofenac Glucuronide [periplasm]. 4-Hydroxydiclofenac Glucuronide diffusion extracellular to periplasm, no gene assigned.
- 4-Hydroxydiclofenac Glucuronide [periplasm] + H+ [periplasm] → 4-Hydroxydiclofenac Glucuronide [cytosol] + H+ [cytosol]. Glucuronate transport in via proton symport 4-Hydroxydiclofenac Glucuronide, periplasmatic, no gene assigned.
- 4-Hydroxydiclofenac [cytosol] → 4-Hydroxydiclofenac [periplasm]. beta-glucuronidase reaction product export 4-Hydroxydiclofenac, periplasmatic, no gene assigned.
- 4-Hydroxydiclofenac [extracellular space] ⇌ 4-Hydroxydiclofenac [periplasm]. 4-Hydroxydiclofenac diffusion extracellular to periplasm, no gene assigned.
- 4-Hydroxybenzyl Ketoprofen Glucuronide [extracellular space] ⇌ 4-Hydroxybenzyl Ketoprofen Glucuronide [periplasm]. 4-Hydroxybenzyl Ketoprofen Glucuronide diffusion extracellular to periplasm, no gene assigned.
- 4-Hydroxybenzyl Ketoprofen Glucuronide [periplasm] + H+ [periplasm] → 4-Hydroxybenzyl Ketoprofen Glucuronide [cytosol] + H+ [cytosol]. Glucuronate transport in via proton symport 4-Hydroxybenzyl Ketoprofen Glucuronide, periplasmatic, no gene assigned.
- 4-Hydroxybenzyl Ketoprofen [cytosol] → 4-Hydroxybenzyl Ketoprofen [periplasm]. beta-glucuronidase reaction product export 4-Hydroxybenzyl Ketoprofen, periplasmatic, no gene assigned.
- 4-Hydroxybenzyl Ketoprofen [extracellular space] ⇌ 4-Hydroxybenzyl Ketoprofen [periplasm]. 4-Hydroxybenzyl Ketoprofen diffusion extracellular to periplasm, no gene assigned.
- 4-Hydroxy Levamisole Glucuronide [extracellular space] ⇌ 4-Hydroxy Levamisole Glucuronide [periplasm]. 4-Hydroxy Levamisole Glucuronide diffusion extracellular to periplasm, no gene assigned.
- 4-Hydroxy Levamisole Glucuronide [periplasm] + H+ [periplasm] → 4-Hydroxy Levamisole Glucuronide [cytosol] + H+ [cytosol]. Glucuronate transport in via proton symport 4-Hydroxy Levamisole Glucuronide, periplasmatic, no gene assigned.
- 4-Hydroxy Levamisole (M1) [cytosol] → 4-Hydroxy Levamisole (M1) [periplasm]. beta-glucuronidase reaction product export 4-Hydroxy Levamisole (M1), periplasmatic, no gene assigned.
- 4-Hydroxy Levamisole (M1) [extracellular space] ⇌ 4-Hydroxy Levamisole (M1) [periplasm]. 4-Hydroxy Levamisole (M1) diffusion extracellular to periplasm, no gene assigned.
- 4-Hydroxymethamphetamine Glucuronide [extracellular space] ⇌ 4-Hydroxymethamphetamine Glucuronide [periplasm]. 4-Hydroxymethamphetamine Glucuronide diffusion extracellular to periplasm, no gene assigned.
- 4-Hydroxymethamphetamine Glucuronide [periplasm] + H+ [periplasm] → 4-Hydroxymethamphetamine Glucuronide [cytosol] + H+ [cytosol]. Glucuronate transport in via proton symport 4-Hydroxymethamphetamine Glucuronide, periplasmatic, no gene assigned.
- 4-Hydroxymethamphetamine [cytosol] → 4-Hydroxymethamphetamine [periplasm]. beta-glucuronidase reaction product export 4-Hydroxymethamphetamine, periplasmatic, no gene assigned.
- 4-Hydroxymethamphetamine [extracellular space] ⇌ 4-Hydroxymethamphetamine [periplasm]. 4-Hydroxymethamphetamine diffusion extracellular to periplasm, no gene assigned.
- 4-Hydroxypropranolol Glucuronide [extracellular space] ⇌ 4-Hydroxypropranolol Glucuronide [periplasm]. 4-Hydroxypropranolol Glucuronide diffusion extracellular to periplasm, no gene assigned.
- 4-Hydroxypropranolol Glucuronide [periplasm] + H+ [periplasm] → 4-Hydroxypropranolol Glucuronide [cytosol] + H+ [cytosol]. Glucuronate transport in via proton symport 4-Hydroxypropranolol Glucuronide, periplasmatic, no gene assigned.
- 4-Hydroxypropanolol [cytosol] → 4-Hydroxypropanolol [periplasm]. beta-glucuronidase reaction product export 4-Hydroxypropanolol, periplasmatic, no gene assigned.
- 4-Hydroxypropanolol [extracellular space] ⇌ 4-Hydroxypropanolol [periplasm]. 4-Hydroxypropanolol diffusion extracellular to periplasm, no gene assigned.
- 4-Hydroxy Triazolam Glucuronide [extracellular space] ⇌ 4-Hydroxy Triazolam Glucuronide [periplasm]. 4-Hydroxy Triazolam Glucuronide diffusion extracellular to periplasm, no gene assigned.
- 4-Hydroxy Triazolam Glucuronide [periplasm] + H+ [periplasm] → 4-Hydroxy Triazolam Glucuronide [cytosol] + H+ [cytosol]. Glucuronate transport in via proton symport 4-Hydroxy Triazolam Glucuronide, periplasmatic, no gene assigned.
- 4-Hydroxytriazolam [cytosol] → 4-Hydroxytriazolam [periplasm]. beta-glucuronidase reaction product export 4-Hydroxytriazolam, periplasmatic, no gene assigned.
- 4-Hydroxytriazolam [extracellular space] ⇌ 4-Hydroxytriazolam [periplasm]. 4-Hydroxytriazolam diffusion extracellular to periplasm, no gene assigned.
- 4-Hydroxyvoriconazole Glucuronide [extracellular space] ⇌ 4-Hydroxyvoriconazole Glucuronide [periplasm]. 4-Hydroxyvoriconazole Glucuronide diffusion extracellular to periplasm, no gene assigned.
- 4-Hydroxyvoriconazole Glucuronide [periplasm] + H+ [periplasm] → 4-Hydroxyvoriconazole Glucuronide [cytosol] + H+ [cytosol]. Glucuronate transport in via proton symport 4-Hydroxyvoriconazole Glucuronide, periplasmatic, no gene assigned.
- 4-Hydroxyvoriconazole [cytosol] → 4-Hydroxyvoriconazole [periplasm]. beta-glucuronidase reaction product export 4-Hydroxyvoriconazole, periplasmatic, no gene assigned.
- 4-Hydroxyvoriconazole [extracellular space] ⇌ 4-Hydroxyvoriconazole [periplasm]. 4-Hydroxyvoriconazole diffusion extracellular to periplasm, no gene assigned.
- 5-Aminosalicylic Acid (Mesalamine) [extracellular space] ⇌ 5-Aminosalicylic Acid (Mesalamine) [periplasm]. 5-aminosalicylic acid (Mesalamine) diffusion extracellular to periplasm, no gene assigned.
- 5-Aminosalicylic Acid (Mesalamine) [periplasm] ⇌ 5-Aminosalicylic Acid (Mesalamine) [cytosol]. 5-aminosalicylic acid permease, periplasmatic, no gene assigned.
- 5-Fluorouracil [extracellular space] ⇌ 5-Fluorouracil [periplasm]. 5-Fluorouracil diffusion extracellular to periplasm, no gene assigned.
- 5-Fluorouracil [periplasm] ⇌ 5-Fluorouracil [cytosol]. 5-Fluorouracil transport via Faciliated Diffusion, periplasmatic, no gene assigned.
- 5-Methyltetrahydrofolate [extracellular space] ⇌ 5-Methyltetrahydrofolate [periplasm]. 5-Methyltetrahydrofolate diffusion extracellular to periplasm, no gene assigned.
- 5-hydroxy-fluvastatin-glucuronide [extracellular space] ⇌ 5-hydroxy-fluvastatin-glucuronide [periplasm]. 5-hydroxy-fluvastatin-glucuronide diffusion extracellular to periplasm, no gene assigned.
- 5-hydroxy-fluvastatin-glucuronide [periplasm] + H+ [periplasm] → 5-hydroxy-fluvastatin-glucuronide [cytosol] + H+ [cytosol]. Glucuronate transport in via proton symport 5-hydroxy-fluvastatin-glucuronide, periplasmatic, no gene assigned.
- 5-hydroxy-fluvastatin [cytosol] → 5-hydroxy-fluvastatin [periplasm]. beta-glucuronidase reaction product export 5-hydroxy-fluvastatin, periplasmatic, no gene assigned.
- 5-hydroxy-fluvastatin [extracellular space] ⇌ 5-hydroxy-fluvastatin [periplasm]. 5-hydroxy-fluvastatin diffusion extracellular to periplasm, no gene assigned.
- 5-Hydroxy-Sulfapyridine-O-Glucuronide [extracellular space] ⇌ 5-Hydroxy-Sulfapyridine-O-Glucuronide [periplasm]. 5-Hydroxy-Sulfapyridine-O-Glucuronide diffusion extracellular to periplasm, no gene assigned.
- 5-Hydroxy-Sulfapyridine-O-Glucuronide [periplasm] + H+ [periplasm] → 5-Hydroxy-Sulfapyridine-O-Glucuronide [cytosol] + H+ [cytosol]. Glucuronate transport in via proton symport 5-Hydroxy-Sulfapyridine-O-Glucuronide, periplasmatic, no gene assigned.
- 5-Hydroxy-Sulfapyridine [cytosol] → 5-Hydroxy-Sulfapyridine [periplasm]. beta-glucuronidase reaction product export 5-Hydroxy-Sulfapyridine, periplasmatic, no gene assigned.
- 5-Hydroxy-Sulfapyridine [extracellular space] ⇌ 5-Hydroxy-Sulfapyridine [periplasm]. 5-Hydroxy-Sulfapyridine diffusion extracellular to periplasm, no gene assigned.
- 6-beta-OH-gliclazide-glucuronide [extracellular space] ⇌ 6-beta-OH-gliclazide-glucuronide [periplasm]. 6-beta-OH-gliclazide-glucuronide diffusion extracellular to periplasm, no gene assigned.
- 6-beta-OH-gliclazide-glucuronide [periplasm] + H+ [periplasm] → 6-beta-OH-gliclazide-glucuronide [cytosol] + H+ [cytosol]. Glucuronate transport in via proton symport 6-beta-OH-gliclazide-glucuronide, periplasmatic, no gene assigned.
- 6-beta-OH-gliclazide [cytosol] → 6-beta-OH-gliclazide [periplasm]. beta-glucuronidase reaction product export 6-beta-OH-gliclazide, periplasmatic, no gene assigned.
- 6-beta-OH-gliclazide [extracellular space] ⇌ 6-beta-OH-gliclazide [periplasm]. 6-beta-OH-gliclazide diffusion extracellular to periplasm, no gene assigned.
- 6-hydroxy-fluvastatin-glucuronide [extracellular space] ⇌ 6-hydroxy-fluvastatin-glucuronide [periplasm]. 6-hydroxy-fluvastatin-glucuronide diffusion extracellular to periplasm, no gene assigned.
- 6-hydroxy-fluvastatin-glucuronide [periplasm] + H+ [periplasm] → 6-hydroxy-fluvastatin-glucuronide [cytosol] + H+ [cytosol]. Glucuronate transport in via proton symport 6-hydroxy-fluvastatin-glucuronide, periplasmatic, no gene assigned.
- 6-hydroxy-fluvastatin [cytosol] → 6-hydroxy-fluvastatin [periplasm]. beta-glucuronidase reaction product export 6-hydroxy-fluvastatin, periplasmatic, no gene assigned.
- 6-hydroxy-fluvastatin [extracellular space] ⇌ 6-hydroxy-fluvastatin [periplasm]. 6-hydroxy-fluvastatin diffusion extracellular to periplasm, no gene assigned.
- 7-beta-OH-gliclazide-glucuronide [extracellular space] ⇌ 7-beta-OH-gliclazide-glucuronide [periplasm]. 7-beta-OH-gliclazide-glucuronide diffusion extracellular to periplasm, no gene assigned.
- 7-beta-OH-gliclazide-glucuronide [periplasm] + H+ [periplasm] → 7-beta-OH-gliclazide-glucuronide [cytosol] + H+ [cytosol]. Glucuronate transport in via proton symport (in),7-beta-OH-gliclazide-glucuronide, periplasmatic, no gene assigned.
- 7-beta-OH-gliclazide [cytosol] → 7-beta-OH-gliclazide [periplasm]. beta-glucuronidase reaction product export,7-beta-OH-gliclazide, periplasmatic, no gene assigned.
- 7-beta-OH-gliclazide [extracellular space] ⇌ 7-beta-OH-gliclazide [periplasm]. 7-beta-OH-gliclazide diffusion extracellular to periplasm, no gene assigned.
- 7-Dehydrochenodeoxycholate [extracellular space] ⇌ 7-Dehydrochenodeoxycholate [periplasm]. 7-Dehydrochenodeoxycholate diffusion extracellular to periplasm, no gene assigned.
- 3alpha,12alpha-Dihydroxy-7-oxo-5beta-cholanate [extracellular space] ⇌ 3alpha,12alpha-Dihydroxy-7-oxo-5beta-cholanate [periplasm]. 3alpha,12alpha-Dihydroxy-7-oxo-5beta-cholanate diffusion extracellular to periplasm, no gene assigned.
- 3alpha,12alpha-Dihydroxy-7-oxo-5beta-cholanate [periplasm] + H+ [periplasm] ⇌ 3alpha,12alpha-Dihydroxy-7-oxo-5beta-cholanate [cytosol] + H+ [cytosol]. Bile acid transport, 7-Dehydrocholate, periplasmatic, no gene assigned.
- 7-hydroxy-Efavirenz Glucuronide [extracellular space] ⇌ 7-hydroxy-Efavirenz Glucuronide [periplasm]. 7-hydroxy-Efavirenz Glucuronide diffusion extracellular to periplasm, no gene assigned.
- 7-hydroxy-Efavirenz Glucuronide [periplasm] + H+ [periplasm] → 7-hydroxy-Efavirenz Glucuronide [cytosol] + H+ [cytosol]. Glucuronate transport in via proton symport 7-hydroxy-Efavirenz Glucuronide, periplasmatic, no gene assigned.
- 7-hydroxy-Efavirenz [cytosol] → 7-hydroxy-Efavirenz [periplasm]. beta-glucuronidase reaction product export 7-hydroxy-Efavirenz, periplasmatic, no gene assigned.
- 7-hydroxy-Efavirenz [extracellular space] ⇌ 7-hydroxy-Efavirenz [periplasm]. 7-hydroxy-Efavirenz diffusion extracellular to periplasm, no gene assigned.
- 8,14-Dihydroxyefavirenz Glucuronide [extracellular space] ⇌ 8,14-Dihydroxyefavirenz Glucuronide [periplasm]. 8,14-Dihydroxyefavirenz Glucuronide diffusion extracellular to periplasm, no gene assigned.
- 8,14-Dihydroxyefavirenz Glucuronide [periplasm] + H+ [periplasm] → 8,14-Dihydroxyefavirenz Glucuronide [cytosol] + H+ [cytosol]. Glucuronate transport in via proton symport 8 14-Dihydroxyefavirenz Glucuronide, periplasmatic, no gene assigned.
- 8,14-Dihydroxyefavirenz [cytosol] → 8,14-Dihydroxyefavirenz [periplasm]. beta-glucuronidase reaction product export 8 14-Dihydroxyefavirenz, periplasmatic, no gene assigned.
- 8,14-Dihydroxyefavirenz [extracellular space] ⇌ 8,14-Dihydroxyefavirenz [periplasm]. 8,14-Dihydroxyefavirenz diffusion extracellular to periplasm, no gene assigned.
- 8-hydroxy-Efavirenz Glucuronide [extracellular space] ⇌ 8-hydroxy-Efavirenz Glucuronide [periplasm]. 8-hydroxy-Efavirenz Glucuronide diffusion extracellular to periplasm, no gene assigned.
- 8-hydroxy-Efavirenz Glucuronide [periplasm] + H+ [periplasm] → 8-hydroxy-Efavirenz Glucuronide [cytosol] + H+ [cytosol]. Glucuronate transport in via proton symport 8-hydroxy-Efavirenz Glucuronide, periplasmatic, no gene assigned.
- 8-hydroxy-Efavirenz [cytosol] → 8-hydroxy-Efavirenz [periplasm]. beta-glucuronidase reaction product export 8-hydroxy-Efavirenz, periplasmatic, no gene assigned.
- 8-hydroxy-Efavirenz [extracellular space] ⇌ 8-hydroxy-Efavirenz [periplasm]. 8-hydroxy-Efavirenz diffusion extracellular to periplasm, no gene assigned.
- N-Acetyl-5-Aminosalicylic Acid [cytosol] ⇌ N-Acetyl-5-Aminosalicylic Acid [periplasm]. N-Acetyl-5-Aminosalicylic Acid permease, periplasmatic, no gene assigned.
- N-Acetyl-5-Aminosalicylic Acid [extracellular space] ⇌ N-Acetyl-5-Aminosalicylic Acid [periplasm]. N-Acetyl-5-Aminosalicylic Acid diffusion extracellular to periplasm, no gene assigned.
- Acetoacetate [extracellular space] ⇌ Acetoacetate [periplasm]. acetoacetate diffusion extracellular to periplasm, no gene assigned.
- Acetoacetate [periplasm] + H+ [periplasm] ⇌ Acetoacetate [cytosol] + H+ [cytosol]. Acetoacetate Transport via Proton Symport, periplasmatic, no gene assigned.
- Acetaldehyde [extracellular space] ⇌ Acetaldehyde [periplasm]. acetaldehyde diffusion extracellular to periplasm, no gene assigned.
- Acetaldehyde [periplasm] ⇌ Acetaldehyde [cytosol]. Acetaldehyde Reversible Transport, periplasmatic, no gene assigned.
- N-acetyl-D-glucosamine [extracellular space] ⇌ N-acetyl-D-glucosamine [periplasm]. N-acetyl-D-glucosamine diffusion extracellular to periplasm, no gene assigned.
- N-acetyl-D-glucosamine [periplasm] + Phosphoenolpyruvate [cytosol] → N-acetyl-D-glucosamine 6-phosphate(2-) [cytosol] + Pyruvate [cytosol]. N-Acetyl-D-glucosamine transport via PEP:Pyr PTS, periplasmatic, no gene assigned.
- N-Acetylisoniazid [cytosol] ⇌ N-Acetylisoniazid [periplasm]. N-Acetylisoniazid permease, periplasmatic, no gene assigned.
- N-Acetylisoniazid [extracellular space] ⇌ N-Acetylisoniazid [periplasm]. N-Acetylisoniazid diffusion extracellular to periplasm, no gene assigned.
- Acetaminophen glucuronide [extracellular space] ⇌ Acetaminophen glucuronide [periplasm]. Acetaminophen glucuronide diffusion extracellular to periplasm, no gene assigned.
- Acetaminophen glucuronide [periplasm] + H+ [periplasm] → Acetaminophen glucuronide [cytosol] + H+ [cytosol]. Glucuronate transport in via proton symport Acetaminophen glucuronide, periplasmatic, no gene assigned.
- Acetaminophen Glucuronide [extracellular space] ⇌ Acetaminophen Glucuronide [periplasm]. Acetaminophen Glucuronide diffusion extracellular to periplasm, no gene assigned.
- Acetaminophen Glucuronide [periplasm] + H+ [periplasm] → Acetaminophen Glucuronide [cytosol] + H+ [cytosol]. Glucuronate transport in via proton symport Acetaminophen Glucuronide, periplasmatic, no gene assigned.
- acetaminophen/ paracetamol [cytosol] → acetaminophen/ paracetamol [periplasm]. beta-glucuronidase reaction product export Acetaminophen, periplasmatic, no gene assigned.
- acetaminophen/ paracetamol [extracellular space] ⇌ acetaminophen/ paracetamol [periplasm]. acetaminophen/ paracetamol diffusion extracellular to periplasm, no gene assigned.
- Acetyl 4-Aminobenzoylglycine Glucuronide [extracellular space] ⇌ Acetyl 4-Aminobenzoylglycine Glucuronide [periplasm]. Acetyl 4-Aminobenzoylglycine Glucuronide diffusion extracellular to periplasm, no gene assigned.
- Acetyl 4-Aminobenzoylglycine Glucuronide [periplasm] + H+ [periplasm] → Acetyl 4-Aminobenzoylglycine Glucuronide [cytosol] + H+ [cytosol]. Glucuronate transport in via proton symport Acetyl 4-Aminobenzoylglycine Glucuronide, periplasmatic, no gene assigned.
- Acetyl 4-Aminobenzoylglycine [cytosol] → Acetyl 4-Aminobenzoylglycine [periplasm]. beta-glucuronidase reaction product export Acetyl 4-Aminobenzoylglycine, periplasmatic, no gene assigned.
- Acetyl 4-Aminobenzoylglycine [extracellular space] ⇌ Acetyl 4-Aminobenzoylglycine [periplasm]. Acetyl 4-Aminobenzoylglycine diffusion extracellular to periplasm, no gene assigned.
- Acetate [extracellular space] ⇌ Acetate [periplasm]. acetate diffusion extracellular to periplasm, no gene assigned.
- Acetate [periplasm] ⇌ Acetate [cytosol]. acetate transporter, periplasmatic, no gene assigned.
- Adenosine [extracellular space] ⇌ Adenosine [periplasm]. Adenosine diffusion extracellular to periplasm, no gene assigned.
- Adenosine [periplasm] + H+ [periplasm] ⇌ Adenosine [cytosol] + H+ [cytosol]. Adenosine Transport Cnt3, periplasmatic, no gene assigned.
- Adenosylcobalamin [extracellular space] ⇌ Adenosylcobalamin [periplasm]. Adenosylcobalamin diffusion extracellular to periplasm, no gene assigned.
- Adenosylcobalamin [periplasm] + ATP [cytosol] + H2O [cytosol] → Adenosylcobalamin [cytosol] + ADP [cytosol] + H+ [cytosol] + phosphate [cytosol]. Adenosylcobalamin transport via ABC system, periplasmatic, no gene assigned.
- Adenosylcobalamin [cytosol] → Adenosylcobalamin [periplasm]. Release of B12 by SIMPle Diffusion, periplasmatic, no gene assigned.
- 2-Oxoglutarate [extracellular space] ⇌ 2-Oxoglutarate [periplasm]. 2-Oxoglutarate diffusion extracellular to periplasm, no gene assigned.

Subsystem: Transport, periplasmatic